Pathway: Metabolic pathways - Cryptococcus deneoformans B-3501A (part 8 of 8)
KEGG pathway cnb01100
Organism: Cryptococcus deneoformans B-3501A (Eukaryotes > Fungi > Basidiomycetes > Tremellomycetes)
Genes are placed on KEGG's reference pathway by orthology. The organism may not use every step.

Further reactions:
- Pyridoxal <=> Pyridoxine. Pyridoxine + NADP+ <=> Pyridoxal + NADPH + H+ (R01708, EC 1.1.1.65). Catalysed by pyridoxine 4-dehydrogenase: CNBA0930, CNBL1840.
- Pyridoxal <=> Pyridoxamine. Pyridoxamine + H2O + Oxygen <=> Pyridoxal + Ammonia + Hydrogen peroxide (R01710, EC 1.4.3.5). Catalysed by pyridoxamine 5'-phosphate oxidase: CNBJ1660, CNBL1010.
- Pyridoxal <=> Pyridoxine. Pyridoxine + Oxygen <=> Pyridoxal + Hydrogen peroxide (R01711, EC 1.4.3.5). Catalysed by pyridoxamine 5'-phosphate oxidase: CNBJ1660, CNBL1010.
- (R)-S-Lactoylglutathione <=> (R)-Lactate. (R)-S-Lactoylglutathione + H2O <=> Glutathione + (R)-Lactate (R01736, EC 3.1.2.6). Catalysed by hydroxyacylglutathione hydrolase: CNBD3830.
- O-Acetyl-L-homoserine <=> L-Homoserine. Acetyl-CoA + L-Homoserine <=> CoA + O-Acetyl-L-homoserine (R01776, EC 2.3.1.31). Catalysed by homoserine O-acetyltransferase/O-succinyltransferase: CNBI1850.
- D-Glucosamine <=> D-Glucosamine 6-phosphate. ATP + D-Glucosamine <=> ADP + D-Glucosamine 6-phosphate (R01961, EC 2.7.1.1). Catalysed by hexokinase: CNBB3020, CNBL1350.
- O-Acetyl-L-homoserine <=> L-Homocysteine. O-Acetyl-L-homoserine + Thiosulfate + Thioredoxin + H+ <=> L-Homocysteine + Sulfite + Thioredoxin disulfide + Acetate (R02026). Catalysed by cystathionine gamma-synthase: CNBC6060.
- Imidazole-4-acetaldehyde <=> Imidazole-4-acetate. Imidazole-4-acetaldehyde + NAD+ + H2O <=> Imidazole-4-acetate + NADH + H+ (R04065, EC 1.2.1.3). Catalysed by aldehyde dehydrogenase (NAD+): CNBD4300, CNBF0940, CNBI1750, CNBM0220, CNBM0290; aldehyde dehydrogenase family 7 member A1: CNBA6940.
- N-Methylhistamine <=> Methylimidazole acetaldehyde. N-Methylhistamine + H2O + Oxygen <=> Methylimidazole acetaldehyde + Ammonia + Hydrogen peroxide (R04674, EC 1.4.3.4). Catalysed by monoamine oxidase: CNBI0930.
- 5alpha-Pregnane-3,20-dione <=> Progesterone. 5alpha-Pregnane-3,20-dione + NADP+ <=> Progesterone + NADPH + H+ (R02208, EC 1.3.1.22). Catalysed by 3-oxo-5-alpha-steroid 4-dehydrogenase 1: CNBA3370.
- Nicotinamide-beta-riboside <=> Nicotinamide D-ribonucleotide. Nicotinamide D-ribonucleotide + H2O <=> Nicotinamide-beta-riboside + Orthophosphate (R02323, EC 3.1.3.5). Catalysed by 5'-nucleotidase: CNBF0830.
- Nicotinamide D-ribonucleotide <=> NAD+. NAD+ + H2O <=> AMP + Nicotinamide D-ribonucleotide (R00103, EC 3.6.1.22). Catalysed by NAD+ diphosphatase: CNBG2900.
- Nicotinamide D-ribonucleotide <=> NAD+. ATP + Nicotinamide D-ribonucleotide <=> Diphosphate + NAD+ (R00137, EC 2.7.7.1, 2.7.7.18). Catalysed by nicotinamide mononucleotide adenylyltransferase: CNBF4380; nicotinamide-nucleotide adenylyltransferase: CNBE1260.
- Nicotinamide-beta-riboside <=> Nicotinamide D-ribonucleotide. ATP + Nicotinamide-beta-riboside <=> ADP + Nicotinamide D-ribonucleotide (R02324, EC 2.7.1.22). Catalysed by nicotinamide/nicotinate riboside kinase: CNBH1140.
- L-Rhamnofuranose <=> L-Rhamnono-1,4-lactone. L-Rhamnofuranose + NAD+ <=> L-Rhamnono-1,4-lactone + NADH + H+ (R03942, EC 1.1.1.173). Catalysed by L-rhamnose 1-dehydrogenase: CNBB0030.
- L-Rhamnonate <=> 2-Dehydro-3-deoxy-L-rhamnonate. L-Rhamnonate <=> 2-Dehydro-3-deoxy-L-rhamnonate + H2O (R03774, EC 4.2.1.90). Catalysed by L-rhamnonate dehydratase: CNBB0040.
- Deoxycytidine <=> Deoxyuridine. Deoxycytidine + H2O <=> Deoxyuridine + Ammonia (R02485, EC 3.5.4.5). Catalysed by cytidine deaminase: CNBC2220.
- Deoxyuridine <=> dUMP. dUMP + H2O <=> Deoxyuridine + Orthophosphate (R02102, EC 3.1.3.5, 3.1.3.89). Catalysed by 5'-nucleotidase: CNBF0830; 5'-deoxynucleotidase: CNBD1660.
- (R)-Lactaldehyde <=> Methylglyoxal. (R)-Lactaldehyde + NAD+ <=> Methylglyoxal + NADH + H+ (R02527, EC 1.1.1.79). Catalysed by glyoxylate/hydroxypyruvate reductase: CNBC4460.
- (R)-S-Lactoylglutathione <=> Methylglyoxal. (R)-S-Lactoylglutathione <=> Glutathione + Methylglyoxal (R02530, EC 4.4.1.5). Catalysed by lactoylglutathione lyase: CNBH3440.
- N-Trimethyl-2-aminoethylphosphonate <=> CMP-N-trimethyl-2-aminoethylphosphonate. CTP + N-Trimethyl-2-aminoethylphosphonate <=> Diphosphate + CMP-N-trimethyl-2-aminoethylphosphonate (R02590, EC 2.7.7.15). Catalysed by choline-phosphate cytidylyltransferase: CNBA3920.
- beta-D-Fructose 6-phosphate <=> alpha-D-Glucose 6-phosphate. alpha-D-Glucose 6-phosphate <=> beta-D-Fructose 6-phosphate (R02740, EC 5.3.1.9). Catalysed by glucose-6-phosphate isomerase: CNBB1690.
- XTP <=> Xanthosine 5'-phosphate. XTP + H2O <=> Xanthosine 5'-phosphate + Diphosphate (R02720, EC 3.6.1.66). Catalysed by XTP/dITP diphosphohydrolase: CNBA2890.
- 5-Hydroxyindoleacetaldehyde <=> Serotonin. Serotonin + H2O + Oxygen <=> 5-Hydroxyindoleacetaldehyde + Ammonia + Hydrogen peroxide (R02908, EC 1.4.3.4). Catalysed by monoamine oxidase: CNBI0930.
- Pantetheine <=> Pantetheine 4'-phosphate. ATP + Pantetheine <=> ADP + Pantetheine 4'-phosphate (R02971, EC 2.7.1.33). Catalysed by type II pantothenate kinase: CNBC2370.
- Leukotriene B4 <=> Leukotriene A4. Leukotriene A4 + H2O <=> Leukotriene B4 (R03057, EC 3.3.2.6). Catalysed by leukotriene-A4 hydrolase: CNBE4600.
- O-Acetyl-L-homoserine <=> L-Cystathionine. O-Acetyl-L-homoserine + L-Cysteine <=> L-Cystathionine + Acetate (R03217, EC 2.5.1.48). Catalysed by cystathionine gamma-synthase: CNBC6060.
- 4-Trimethylammoniobutanal <=> 4-Trimethylammoniobutanoate. 4-Trimethylammoniobutanal + NAD+ + H2O <=> 4-Trimethylammoniobutanoate + NADH + H+ (R03283, EC 1.2.1.3). Catalysed by aldehyde dehydrogenase (NAD+): CNBD4300, CNBF0940, CNBI1750, CNBM0220, CNBM0290; aldehyde dehydrogenase family 7 member A1: CNBA6940.
- 4-Trimethylammoniobutanoate <=> Carnitine. 4-Trimethylammoniobutanoate + 2-Oxoglutarate + Oxygen <=> Carnitine + Succinate + CO2 (R02397, EC 1.14.11.1). Catalysed by gamma-butyrobetaine dioxygenase: CNBA3720.
- Pseudouridine <=> Pseudouridine 5'-phosphate. ATP + Pseudouridine <=> ADP + Pseudouridine 5'-phosphate (R03315, EC 2.7.1.83). Catalysed by pseudouridylate synthase / pseudouridine kinase: CNBL2450.
- N6,N6,N6-Trimethyl-L-lysine <=> (3S)-3-Hydroxy-N6,N6,N6-trimethyl-L-lysine. N6,N6,N6-Trimethyl-L-lysine + 2-Oxoglutarate + Oxygen <=> (3S)-3-Hydroxy-N6,N6,N6-trimethyl-L-lysine + Succinate + CO2 (R03451, EC 1.14.11.8). Catalysed by trimethyllysine dioxygenase: CNBF1730.
- 2-Hydroxyglutarate <=> 2-Oxoglutarate. 2-Hydroxyglutarate + FAD <=> 2-Oxoglutarate + FADH2 (R03534, EC 1.1.99.2). Catalysed by 2-hydroxyglutarate dehydrogenase: CNBA6520.
- Cyanate <=> Carbamate. Cyanate + H+ + HCO3- <=> CO2 + Carbamate (R03546, EC 4.2.1.104). Catalysed by cyanate lyase: CNBD1690.
- Carbamate <=> Carbamoyl phosphate. ATP + Carbamate <=> ADP + Carbamoyl phosphate (R01395, EC 6.3.5.5). Catalysed by carbamoyl-phosphate synthase large subunit: CNBM1030; carbamoyl-phosphate synthase small subunit: CNBD5250; carbamoyl-phosphate synthase / aspartate carbamoyltransferase: CNBA5810.
- D-Allose 6-phosphate <=> D-Allulose 6-phosphate (R09030, EC 5.3.1.6). Catalysed by ribose 5-phosphate isomerase B: CNBA7880.
- Glutaminyl-tRNA <=> L-Glutamine. ATP + L-Glutamine + tRNA(Gln) <=> AMP + Diphosphate + Glutaminyl-tRNA (R03652, EC 6.1.1.18). Catalysed by glutaminyl-tRNA synthetase: CNBA0720.
- 2-Dehydro-3-deoxy-L-fuconate <=> L-Fuconate. L-Fuconate <=> 2-Dehydro-3-deoxy-L-fuconate + H2O (R03688, EC 4.2.1.68). Catalysed by L-fuconate dehydratase: CNBB4690.
- Aminoacetone <=> Methylglyoxal. Aminoacetone + H2O + Oxygen <=> Methylglyoxal + Ammonia + Hydrogen peroxide (R02529, EC 1.4.3.21, 1.4.3.4). Catalysed by monoamine oxidase: CNBI0930; primary-amine oxidase: CNBG3680.
- Phylloquinone <=> Phylloquinol. Phylloquinone + NADH + H+ <=> Phylloquinol + NAD+ (R03816, EC 1.6.5.2). Catalysed by NAD(P)H dehydrogenase (quinone): CNBB1400, CNBB1510.
- Tryparedoxin <=> Tryparedoxin disulfide. 2'-Deoxyribonucleoside diphosphate + Tryparedoxin disulfide + H2O <=> Ribonucleoside diphosphate + Tryparedoxin (R08363, EC 1.17.4.1). Catalysed by ribonucleoside-diphosphate reductase subunit M1: CNBE3330; ribonucleoside-diphosphate reductase subunit M2: CNBK0970, CNBK2010.
- Protein lysine <=> Protein N6-methyl-L-lysine. Protein lysine + S-Adenosyl-L-methionine <=> Protein N6-methyl-L-lysine + S-Adenosyl-L-homocysteine (R03875, EC 2.1.1.354, 2.1.1.355, 2.1.1.357, 2.1.1.359, 2.1.1.360). Catalysed by [histone H3]-lysine9 N-trimethyltransferase SUV39H: CNBL0680; [histone H3]-lysine4 N-trimethyltransferase SETD1: CNBD2720; [histone H3]-lysine79 N-trimethyltransferase: CNBK1310; [histone H3]-lysine36 N-dimethyltransferase SETMAR: CNBL0850; [histone H3]-lysine36 N-trimethyltransferase: CNBG0940.
- Protein N6-methyl-L-lysine <=> Protein N6,N6-dimethyl-L-lysine. S-Adenosyl-L-methionine + Protein N6-methyl-L-lysine <=> S-Adenosyl-L-homocysteine + Protein N6,N6-dimethyl-L-lysine (R04866, EC 2.1.1.354, 2.1.1.355, 2.1.1.357, 2.1.1.359, 2.1.1.360, 2.1.1.362). Catalysed by [histone H3]-lysine9 N-trimethyltransferase SUV39H: CNBL0680; [histone H3]-lysine4 N-trimethyltransferase SETD1: CNBD2720; [histone H3]-lysine79 N-trimethyltransferase: CNBK1310; [histone H4]-N-methyl-L-lysine20 N-methyltransferase: CNBC3500; [histone H3]-lysine36 N-dimethyltransferase SETMAR: CNBL0850; [histone H3]-lysine36 N-trimethyltransferase: CNBG0940.
- Protein N6,N6-dimethyl-L-lysine <=> Protein N6,N6,N6-trimethyl-L-lysine. S-Adenosyl-L-methionine + Protein N6,N6-dimethyl-L-lysine <=> S-Adenosyl-L-homocysteine + Protein N6,N6,N6-trimethyl-L-lysine (R04867, EC 2.1.1.354, 2.1.1.355, 2.1.1.359, 2.1.1.360). Catalysed by [histone H3]-lysine9 N-trimethyltransferase SUV39H: CNBL0680; [histone H3]-lysine4 N-trimethyltransferase SETD1: CNBD2720; [histone H3]-lysine79 N-trimethyltransferase: CNBK1310; [histone H3]-lysine36 N-trimethyltransferase: CNBG0940.
- Glutaminyl-tRNA <=> L-Glutamyl-tRNA(Gln). Glutaminyl-tRNA + L-Glutamate + Orthophosphate + ADP <=> L-Glutamyl-tRNA(Gln) + L-Glutamine + ATP + H2O (R03905, EC 6.3.5.7). Catalysed by aspartyl-tRNA(Asn)/glutamyl-tRNA(Gln) amidotransferase subunit A: CNBD1400; aspartyl-tRNA(Asn)/glutamyl-tRNA(Gln) amidotransferase subunit B: CNBG4210.
- 3-Hydroxyisovaleryl-CoA <=> 3-Methylcrotonyl-CoA. 3-Hydroxyisovaleryl-CoA <=> 3-Methylcrotonyl-CoA + H2O (R04137, EC 4.2.1.17). Catalysed by enoyl-CoA hydratase: CNBH0240.
- Globoside <=> alpha-D-Galactosyl-(1->4)-beta-D-galactosyl-(1->4)-beta-D-glucosyl-(1<->1)-ceramide. alpha-D-Galactosyl-(1->4)-beta-D-galactosyl-(1->4)-beta-D-glucosyl-(1<->1)-ceramide + N-Acetyl-D-galactosamine <=> Globoside + H2O (R04184, EC 3.2.1.52). Catalysed by hexosaminidase: CNBF1200.
- (2S,3S)-3-Hydroxy-2-methylbutanoyl-CoA <=> 2-Methylacetoacetyl-CoA. (2S,3S)-3-Hydroxy-2-methylbutanoyl-CoA + NAD+ <=> 2-Methylacetoacetyl-CoA + NADH + H+ (R04203, EC 1.1.1.35). Catalysed by 3-hydroxyacyl-CoA dehydrogenase: CNBC3610, CNBH2290, CNBL0440.
- (2S,3S)-3-Hydroxy-2-methylbutanoyl-CoA <=> 2-Methylbut-2-enoyl-CoA. (2S,3S)-3-Hydroxy-2-methylbutanoyl-CoA <=> 2-Methylbut-2-enoyl-CoA + H2O (R04204, EC 4.2.1.17). Catalysed by enoyl-CoA hydratase: CNBH0240.
- 2-Methylbut-2-enoyl-CoA <=> (S)-2-Methylbutanoyl-CoA. (S)-2-Methylbutanoyl-CoA + Acceptor <=> 2-Methylbut-2-enoyl-CoA + Reduced acceptor (R03172, EC 1.3.8.5, 1.3.8.7). Catalysed by acyl-CoA dehydrogenase: CNBJ2270, CNBK2940; short-chain 2-methylacyl-CoA dehydrogenase: CNBN1510.
- CMP-2-aminoethylphosphonate <=> Diacylglyceryl-2-aminoethylphosphonate. CMP-2-aminoethylphosphonate + 1,2-Diacyl-sn-glycerol <=> CMP + Diacylglyceryl-2-aminoethylphosphonate (R04920, EC 2.7.8.1). Catalysed by ethanolaminephosphotransferase: CNBF0160.
- O-1-Alk-1-enyl-2-acyl-sn-glycero-3-phosphoethanolamine <=> 1-Alkenyl-2-acylglycerol. O-1-Alk-1-enyl-2-acyl-sn-glycero-3-phosphoethanolamine + CMP <=> 1-Alkenyl-2-acylglycerol + CDP-ethanolamine (R07384, EC 2.7.8.1). Catalysed by ethanolaminephosphotransferase: CNBF0160.
- O-1-Alk-1-enyl-2-acyl-sn-glycero-3-phosphoethanolamine <=> 2-Acyl-1-(1-alkenyl)-sn-glycero-3-phosphate. O-1-Alk-1-enyl-2-acyl-sn-glycero-3-phosphoethanolamine + H2O <=> 2-Acyl-1-(1-alkenyl)-sn-glycero-3-phosphate + Ethanolamine (R07385, EC 3.1.4.4). Catalysed by phospholipase D1/2: CNBD0470, CNBE1430.
- Phosphatidylinositol-3,4,5-trisphosphate <=> 1-Phosphatidyl-D-myo-inositol 4,5-bisphosphate. Phosphatidylinositol-3,4,5-trisphosphate + H2O <=> 1-Phosphatidyl-D-myo-inositol 4,5-bisphosphate + Orthophosphate (R04513, EC 3.1.3.67). Catalysed by phosphatidylinositol-3,4,5-trisphosphate 3-phosphatase and dual-specificity protein phosphatase PTEN: CNBJ0880.
- N-Acetyl-D-galactosaminyl-(N-acetylneuraminyl)-D-galactosyl-D-glucosylceramide <=> GM3. N-Acetyl-D-galactosaminyl-(N-acetylneuraminyl)-D-galactosyl-D-glucosylceramide + H2O <=> GM3 + N-Acetyl-D-galactosamine (R04586, EC 3.2.1.52). Catalysed by hexosaminidase: CNBF1200.
- 5-Hydroxyindoleacetaldehyde <=> 5-Hydroxyindoleacetate. 5-Hydroxyindoleacetaldehyde + NAD+ + H2O <=> 5-Hydroxyindoleacetate + H+ + NADH (R04903, EC 1.2.1.3). Catalysed by aldehyde dehydrogenase (NAD+): CNBD4300, CNBF0940, CNBI1750, CNBM0220, CNBM0290; aldehyde dehydrogenase family 7 member A1: CNBA6940.
- 5-Hydroxykynurenamine <=> 4,6-Dihydroxyquinoline. 5-Hydroxykynurenamine + H2O + Oxygen <=> 4,6-Dihydroxyquinoline + Ammonia + Hydrogen peroxide + H2O (R04908, EC 1.4.3.4). Catalysed by monoamine oxidase: CNBI0930.
- 5-Hydroxykynurenamine <=> 5-Hydroxykynurenine. 5-Hydroxykynurenamine + CO2 <=> 5-Hydroxykynurenine (R04909, EC 4.1.1.28). Catalysed by aromatic-L-amino-acid/L-tryptophan decarboxylase: CNBD5350.
- Se-Methyl-L-selenocysteine <=> Methaneselenol. Se-Methyl-L-selenocysteine + H2O <=> Pyruvate + Ammonia + Methaneselenol (R09366, EC 4.4.1.1). Catalysed by cystathionine gamma-lyase: CNBN1680.
- L-Selenocysteine <=> L-Selenocystathionine. O-Phosphorylhomoserine + L-Selenocysteine <=> L-Selenocystathionine + Orthophosphate (R04944, EC 2.5.1.48). Catalysed by cystathionine gamma-synthase: CNBC6060.
- Selenohomocysteine <=> L-Selenomethionine. Selenohomocysteine + 5-Methyltetrahydropteroyltri-L-glutamate <=> L-Selenomethionine + Tetrahydropteroyltri-L-glutamate (R09365, EC 2.1.1.14). Catalysed by 5-methyltetrahydropteroyltriglutamate--homocysteine methyltransferase: CNBK1240.
- L-Selenomethionine <=> Methaneselenol. L-Selenomethionine + H2O <=> Methaneselenol + Ammonia + 2-Oxobutanoate (R04770, EC 4.4.1.1). Catalysed by cystathionine gamma-lyase: CNBN1680.
- L-Selenomethionine <=> Selenomethionyl-tRNA(Met). ATP + L-Selenomethionine + tRNA(Met) <=> AMP + Diphosphate + Selenomethionyl-tRNA(Met) (R04773, EC 6.1.1.10). Catalysed by methionyl-tRNA synthetase: CNBA0050, CNBD2070.
- L-Selenocysteine <=> L-Selenocystathionine. O-Succinyl-L-homoserine + L-Selenocysteine <=> L-Selenocystathionine + Succinate (R04946, EC 2.5.1.48). Catalysed by cystathionine gamma-synthase: CNBC6060.
- GA2 <=> Lactosylceramide. GA2 + H2O <=> Lactosylceramide + N-Acetyl-D-galactosamine (R03492, EC 3.2.1.52). Catalysed by hexosaminidase: CNBF1200.
- trans-3-Chloroacrylic acid <=> trans-3-Chloroallyl aldehyde. trans-3-Chloroallyl aldehyde + H2O <=> trans-3-Chloroacrylic acid + 2 H+ (R05237, EC 1.2.1.3). Catalysed by aldehyde dehydrogenase (NAD+): CNBD4300, CNBF0940, CNBI1750, CNBM0220, CNBM0290.
- trans-3-Chloroallyl aldehyde <=> trans-3-Chloro-2-propene-1-ol. trans-3-Chloro-2-propene-1-ol + NAD+ <=> trans-3-Chloroallyl aldehyde + NADH + H+ (R05233, EC 1.1.1.1). Catalysed by S-(hydroxymethyl)glutathione dehydrogenase / alcohol dehydrogenase: CNBM1570; alcohol dehydrogenase, propanol-preferring: CNBE0650, CNBG4180.
- cis-3-Chloroacrylic acid <=> cis-3-Chloroallyl aldehyde. cis-3-Chloroallyl aldehyde + H2O <=> cis-3-Chloroacrylic acid + 2 H+ (R05238, EC 1.2.1.3). Catalysed by aldehyde dehydrogenase (NAD+): CNBD4300, CNBF0940, CNBI1750, CNBM0220, CNBM0290.
- cis-3-Chloroallyl aldehyde <=> cis-3-Chloro-2-propene-1-ol. cis-3-Chloro-2-propene-1-ol + NAD+ <=> cis-3-Chloroallyl aldehyde + NADH + H+ (R05234, EC 1.1.1.1). Catalysed by S-(hydroxymethyl)glutathione dehydrogenase / alcohol dehydrogenase: CNBM1570; alcohol dehydrogenase, propanol-preferring: CNBE0650, CNBG4180.
- Chloroacetic acid <=> Chloroacetaldehyde. Chloroacetaldehyde + NAD+ + H2O <=> Chloroacetic acid + NADH + H+ (R05286, EC 1.2.1.3). Catalysed by aldehyde dehydrogenase (NAD+): CNBD4300, CNBF0940, CNBI1750, CNBM0220, CNBM0290.
- Chloroacetic acid <=> Glycolate. Chloroacetic acid + H2O <=> Glycolate + Hydrochloric acid (R05287, EC 3.8.1.2). Catalysed by 2-haloacid dehalogenase: CNBH0830.
- cis-2-Chloro-4-carboxymethylenebut-2-en-1,4-olide <=> 2-Chloromaleylacetate. cis-2-Chloro-4-carboxymethylenebut-2-en-1,4-olide + H2O <=> 2-Chloromaleylacetate (R05511, EC 3.1.1.45). Catalysed by carboxymethylenebutenolidase: CNBA6220.
- 1-Phosphatidyl-1D-myo-inositol 3,5-bisphosphate <=> 1-Phosphatidyl-1D-myo-inositol 3-phosphate. ATP + 1-Phosphatidyl-1D-myo-inositol 3-phosphate <=> ADP + 1-Phosphatidyl-1D-myo-inositol 3,5-bisphosphate (R05802, EC 2.7.1.150). Catalysed by 1-phosphatidylinositol-3-phosphate 5-kinase: CNBD3020, CNBM1490.
- L-Allothreonine <=> Glycine. L-Allothreonine <=> Glycine + Acetaldehyde (R06171, EC 4.1.2.48). Catalysed by threonine aldolase: CNBC2500.
- D-Arabitol <=> D-Ribulose. D-Arabitol + NAD+ <=> D-Ribulose + NADH + H+ (R07134, EC 1.1.1.250). Catalysed by D-arabinitol 2-dehydrogenase: CNBC1830.
- D-Arabitol <=> D-Xylulose. D-Arabitol + NADP+ <=> D-Xylulose + NADPH + H+ (R07143, EC 1.1.1.287). Catalysed by D-arabinitol dehydrogenase (NADP+): CNBC0940.
- D-Arabitol <=> D-Ribulose. D-Arabitol + NADP+ <=> D-Ribulose + NADPH + H+ (R07144, EC 1.1.1.287). Catalysed by D-arabinitol dehydrogenase (NADP+): CNBC0940.
- D-Sorbitol <=> L-Sorbose. D-Sorbitol + NADP+ <=> L-Sorbose + NADPH + H+ (R07346, EC 1.1.1.289). Catalysed by sorbose reductase: CNBI0900.
- (R)-Lipoate <=> Lipoyl-AMP. ATP + (R)-Lipoate <=> Diphosphate + Lipoyl-AMP (R07770, EC 6.3.1.20). Catalysed by lipoate---protein ligase: CNBB4140.
- 4-Fluoromuconolactone <=> 2-Maleylacetate. 4-Fluoromuconolactone + H2O <=> 2-Maleylacetate + Hydrofluoric acid (R08121, EC 3.1.1.45). Catalysed by carboxymethylenebutenolidase: CNBA6220.
- Phosphatidylinositol-3,4,5-trisphosphate <=> 1-Phosphatidyl-1D-myo-inositol 3,4-bisphosphate. Phosphatidylinositol-3,4,5-trisphosphate + H2O <=> 1-Phosphatidyl-1D-myo-inositol 3,4-bisphosphate + Orthophosphate (R09827, EC 3.1.3.36). Catalysed by inositol polyphosphate 5-phosphatase INPP5B/F: CNBK0140; synaptojanin: CNBC0700.
- Leukotriene C4 <=> Leukotriene D4. Leukotriene C4 + H2O <=> Leukotriene D4 + L-Glutamate (R09875, EC 3.4.19.14). Catalysed by gamma-glutamyltranspeptidase / glutathione hydrolase / leukotriene-C4 hydrolase: CNBD4760.
- 1D-chiro-Inositol <=> 1-Keto-D-chiro-inositol. 1D-chiro-Inositol + NAD+ <=> 1-Keto-D-chiro-inositol + NADH + H+ (R09951, EC 1.1.1.369). Catalysed by myo-inositol 2-dehydrogenase / D-chiro-inositol 1-dehydrogenase: CNBC0340, CNBE0800, CNBF0020, CNBI0030, CNBI0040, CNBI3670, CNBI3680.
- Linamarin <=> Acetone cyanohydrin. Linamarin + H2O <=> Acetone cyanohydrin + beta-D-Glucose (R10040, EC 3.2.1.21). Catalysed by beta-glucosidase: CNBC4720, CNBE5170, CNBL0350.
- L-Rhamnose <=> L-Rhamnono-1,4-lactone. L-Rhamnose + NADP+ <=> L-Rhamnono-1,4-lactone + NADPH + H+ (R10788, EC 1.1.1.377, 1.1.1.378). Catalysed by L-rhamnose 1-dehydrogenase: CNBB0030.
- Very-long-chain (3R)-3-hydroxyacyl-CoA <=> Very-long-chain 3-oxoacyl-CoA. Very-long-chain (3R)-3-hydroxyacyl-CoA + NADP+ <=> Very-long-chain 3-oxoacyl-CoA + NADPH + H+ (R10826, EC 1.1.1.330). Catalysed by 17beta-estradiol 17-dehydrogenase / very-long-chain 3-oxoacyl-CoA reductase: CNBH0660.
- Very-long-chain (3R)-3-hydroxyacyl-CoA <=> Very-long-chain trans-2,3-dehydroacyl-CoA. Very-long-chain (3R)-3-hydroxyacyl-CoA <=> Very-long-chain trans-2,3-dehydroacyl-CoA + H2O (R10827, EC 4.2.1.134). Catalysed by very-long-chain (3R)-3-hydroxyacyl-CoA dehydratase: CNBE0670.
- L-Allothreonine <=> L-2-Amino-3-oxobutanoic acid. L-Allothreonine + NADP+ <=> L-2-Amino-3-oxobutanoic acid + NADPH + H+ (R10851, EC 1.1.1.381). Catalysed by 3-hydroxy acid dehydrogenase / malonic semialdehyde reductase: CNBB4470, CNBC1730.
- 1-Phosphatidyl-1D-myo-inositol 3,5-bisphosphate <=> 1-Phosphatidyl-1D-myo-inositol 5-phosphate. 1-Phosphatidyl-1D-myo-inositol 3,5-bisphosphate + H2O <=> 1-Phosphatidyl-1D-myo-inositol 5-phosphate + Orthophosphate (R10928, EC 3.1.3.95). Catalysed by myotubularin-related protein 6/7/8: CNBA3590.
- (S)-2-Aminobutanoate <=> 2-Oxobutanoate. (S)-2-Aminobutanoate + 2-Oxoglutarate <=> 2-Oxobutanoate + L-Glutamate (R10991, EC 2.6.1.42). Catalysed by branched-chain amino acid aminotransferase: CNBL3080, CNBN0970.
- (S)-2-Aminobutanoate <=> gamma-L-Glutamyl-L-2-aminobutyrate. ATP + L-Glutamate + (S)-2-Aminobutanoate <=> ADP + Orthophosphate + gamma-L-Glutamyl-L-2-aminobutyrate (R10993, EC 6.3.2.2). Catalysed by glutamate---cysteine ligase catalytic subunit: CNBN0330.
- gamma-L-Glutamyl-L-2-aminobutyrate <=> Ophthalmate. ATP + gamma-L-Glutamyl-L-2-aminobutyrate + Glycine <=> ADP + Orthophosphate + Ophthalmate (R10994, EC 6.3.2.3). Catalysed by glutathione synthase: CNBJ2660.
- L-Rhamnose <=> L-Rhamnono-1,4-lactone. L-Rhamnose + NAD+ <=> L-Rhamnono-1,4-lactone + NADH + H+ (R10995, EC 1.1.1.378). Catalysed by L-rhamnose 1-dehydrogenase: CNBB0030.
- (R)-Lipoate <=> Enzyme N6-(lipoyl)lysine. ATP + (R)-Lipoate + [Lipoyl-carrier protein]-L-lysine <=> Protein N6-(lipoyl)lysine + AMP + Diphosphate (R11143, EC 6.3.1.20). Catalysed by lipoate---protein ligase: CNBB4140.
- 1-Phosphatidyl-1D-myo-inositol 3,5-bisphosphate <=> 1-Phosphatidyl-1D-myo-inositol 3-phosphate. 1-Phosphatidyl-1D-myo-inositol 3,5-bisphosphate + H2O <=> 1-Phosphatidyl-1D-myo-inositol 3-phosphate + Orthophosphate (R12124, EC 3.1.3.-). Catalysed by phosphatidylinositol 3,5-bisphosphate 5-phosphatase: CNBE1730.
- (R)-Lipoate <=> Lipoylprotein. ATP + (R)-Lipoate + Glycine cleavage system H <=> Lipoylprotein + AMP + Diphosphate (R12433, EC 6.3.1.20). Catalysed by lipoate---protein ligase: CNBB4140.
- Dihydrolipoate <=> Dihydrolipoyl-AMP. ATP + Dihydrolipoate <=> Dihydrolipoyl-AMP + Diphosphate (R12434). Catalysed by lipoate---protein ligase: CNBB4140.
- C22972 <=> C22966 + Hexadecanoic acid. C22972 + H2O <=> C22966 + Hexadecanoic acid (R12687, EC 3.-.-.-). Catalysed by GPI inositol-deacylase: CNBF1710.
- C22966 <=> C22967. C22966 + H2O <=> C22967 + Unsaturated fatty acid (R13395, EC 3.1.1.-). Catalysed by post-GPI attachment to proteins factor 3: CNBC7100.
- Daidzin <=> Daidzein. Daidzin + H2O <=> Daidzein + beta-D-Glucose (R13051, EC 3.2.1.21). Catalysed by beta-glucosidase: CNBC4720, CNBE5170, CNBL0350.

Other genes on the map:
- CNBE2310: hypothetical protein [K00411; EC 7.1.1.8]
- CNBF4050: hypothetical protein [K00413]
- CNBI2370: hypothetical protein [K00415]
- CNBF1240: hypothetical protein [K00416]
- CNBD1890: hypothetical protein [K00417]
- CNBC4300: hypothetical protein [K00418]
- CNBL2790: hypothetical protein [K00419]
- CNBI1320: hypothetical protein [K00420]
- CNBJ2280: hypothetical protein [K00507; EC 1.14.19.1]
- CNBG4400: hypothetical protein [K01535; EC 7.1.2.1]
- CNBN1250: hypothetical protein [K01535; EC 7.1.2.1]
- CNBG1980: hypothetical protein [K01549]
- CNBC6270: hypothetical protein [K02127]
- CNBF2430: hypothetical protein [K02132]
- CNBF4120: hypothetical protein [K02133; EC 7.1.2.2]
- CNBB5350: hypothetical protein [K02134]
- CNBD5890: hypothetical protein [K02135]
- CNBE0690: hypothetical protein [K02136]
- CNBD3070: hypothetical protein [K02137]
- CNBB1190: hypothetical protein [K02138]
- CNBC1910: hypothetical protein [K02139]
- CNBC3370: hypothetical protein [K02140]
- CNBD5120: hypothetical protein [K02141]
- CNBC1470: hypothetical protein [K02142]
- CNBA4990: hypothetical protein [K02143]
- CNBA6730: hypothetical protein [K02144]
- CNBE2200: hypothetical protein [K02145; EC 7.1.2.2]
- CNBA4120: hypothetical protein [K02146]
- CNBH1120: hypothetical protein [K02147]
- CNBC0540: hypothetical protein [K02148]
- CNBC6640: hypothetical protein [K02149]
- CNBA5250: hypothetical protein [K02150]
- CNBF1850: hypothetical protein [K02151]
- CNBF2800: hypothetical protein [K02152]
- CNBD4040: hypothetical protein [K02154]
- CNBA2550: hypothetical protein [K02155]
- CNBK0160: hypothetical protein [K02155]
- CNBB0900: hypothetical protein [K02258]
- CNBL2200: hypothetical protein [K02260]
- CNBK0240: hypothetical protein [K02263]
- CNBB2200: hypothetical protein [K02264]
- CNBI1940: hypothetical protein [K02265]
- CNBC1700: hypothetical protein [K02266]
- CNBF3370: hypothetical protein [K02267]
- CNBG2540: hypothetical protein [K02269]
- CNBN1300: hypothetical protein [K02272]
- CNBM0910: hypothetical protein [K02564; EC 3.5.99.6]
- CNBL0180: hypothetical protein [K03372; EC 2.3.1.-]
- CNBJ1090: hypothetical protein [K03661]
- CNBA7480: hypothetical protein [K03885; EC 1.6.5.9]
- CNBG4020: hypothetical protein [K03885; EC 1.6.5.9]
- CNBM1690: hypothetical protein [K03937]
- CNBI3140: hypothetical protein [K03938]
- CNBM1260: hypothetical protein [K03939]
- CNBL0960: hypothetical protein [K03946]
- CNBA1330: hypothetical protein [K03948]
- CNBM2110: hypothetical protein [K03949]
- CNBA5390: hypothetical protein [K03950]
- CNBI2550: hypothetical protein [K03952]
- CNBD5230: hypothetical protein [K03953]
- CNBD1910: hypothetical protein [K03955]
- CNBD2170: hypothetical protein [K03955]
- CNBH2450: hypothetical protein [K03959]
- CNBC2680: hypothetical protein [K03963]
- CNBA3010: hypothetical protein [K03964]
- CNBE1470: hypothetical protein [K03965]
- CNBH0300: hypothetical protein [K05289]
- CNBF1160: hypothetical protein [K05290]
- CNBF2680: hypothetical protein [K05291]
- CNBG3340: hypothetical protein [K05292]
- CNBA3700: hypothetical protein [K05293]
- CNBB5500: hypothetical protein [K05535; EC 2.4.1.-]
- CNBD6090: hypothetical protein [K05535; EC 2.4.1.-]
- CNBA6760: hypothetical protein [K08738]
- CNBD3600: hypothetical protein [K10256; EC 1.14.19.6, 1.14.19.22]
- CNBE3950: hypothetical protein [K11352]
- CNBH1610: hypothetical protein [K11353]
- CNBH3460: hypothetical protein [K19029; EC 2.7.1.105, 3.1.3.46]
- CNBA5790: hypothetical protein [K19030; EC 2.7.1.105, 3.1.3.46]
- CNBF3500: hypothetical protein [K25162]

Modules complete in this genome:
- Valine/isoleucine biosynthesis, pyruvate => valine / 2-oxobutanoate => isoleucine (M00019)
- Shikimate pathway, phosphoenolpyruvate + erythrose-4P => chorismate (M00022)
- Tryptophan biosynthesis, chorismate => tryptophan (M00023)
- Tyrosine biosynthesis, chorismate => HPP => tyrosine (M00025)
- GABA (gamma-Aminobutyrate) shunt (M00027)
- C10-C20 isoprenoid biosynthesis, non-plant eukaryotes (M00367)
- Histidine biosynthesis, PRPP => histidine (M00026)
- Ornithine biosynthesis, glutamate => ornithine (M00028)
- Lysine biosynthesis, AAA pathway, 2-oxoglutarate => 2-aminoadipate => lysine (M00030)
- Ubiquinone biosynthesis, eukaryotes, 4-hydroxybenzoate + polyprenyl-PP => ubiquinone (M00128)
- Adenine ribonucleotide biosynthesis, IMP => ADP,ATP (M00049)
- Guanine ribonucleotide biosynthesis, IMP => GDP,GTP (M00050)
- De novo pyrimidine biosynthesis, glutamine (+ PRPP) => UMP (M00051)
- Pyrimidine ribonucleotide biosynthesis, UMP => UDP/UTP,CDP/CTP (M00052)
- Polyamine biosynthesis, arginine => ornithine => putrescine (M00134)
- Formaldehyde assimilation, xylulose monophosphate pathway (M00344)
- Deoxyribonucleotide biosynthesis, ADP/GDP/CDP/UDP => dATP/dGTP/dCTP/dUTP (M00053)
- Leucine degradation, leucine => acetoacetate + acetyl-CoA (M00036)
- beta-Oxidation, acyl-CoA synthesis (M00086)
- C1-unit interconversion, eukaryotes (M00141)
- Cysteine biosynthesis, homocysteine + serine => cysteine (M00338)
- NADH dehydrogenase (ubiquinone) Fe-S protein/flavoprotein complex, mitochondria (M00143)
- Succinate dehydrogenase (ubiquinone) (M00148)
- Citrate cycle, first carbon oxidation, oxaloacetate => 2-oxoglutarate (M00010)
- Citrate cycle, second carbon oxidation, 2-oxoglutarate => oxaloacetate (M00011)
- Glyoxylate cycle (M00012)
- Glycolysis, core module involving three-carbon compounds (M00002)
- Gluconeogenesis, oxaloacetate => fructose-6P (M00003)
- Pentose phosphate pathway (Pentose phosphate cycle) (M00004)
- PRPP biosynthesis, ribose-5P => PRPP (M00005)
- Lysine biosynthesis, 2-oxoglutarate => 2-oxoadipate (M00433)
- Pentose phosphate pathway, oxidative phase, glucose-6P => ribulose-5P (M00006)
- Glycolysis (Embden-Meyerhof pathway), glucose => pyruvate (M00001)
- Pentose phosphate pathway, non-oxidative phase, fructose-6P => ribose-5P (M00007)
- Citrate cycle (TCA cycle, Krebs cycle) (M00009)
- Ergocalciferol biosynthesis, FPP => ergosterol/ergocalciferol (M00102)
- Proline biosynthesis, glutamate => proline (M00015)
- Threonine biosynthesis, aspartate => homoserine => threonine (M00018)
- Biotin biosynthesis, pimeloyl-ACP/CoA => biotin (M00123)
- Acylglycerol degradation (M00098)
- Sphingosine degradation (M00100)
- UDP-Glc biosynthesis, Glc => UDP-Glc (M00549)
- Glycine cleavage system (M00621)
- UDP-Gal biosynthesis, Gal => UDP-Gal (M00554)
- N-glycosylation by oligosaccharyltransferase (M00072)
- Isoleucine biosynthesis, threonine => 2-oxobutanoate => isoleucine (M00570)
- Leucine biosynthesis, 2-oxoisovalerate => 2-oxoisocaproate (M00432)
- Fatty acid biosynthesis, initiation (M00082)
- Fatty acid biosynthesis, elongation (M00083)
- Pyruvate oxidation, pyruvate => acetyl-CoA (M00307)
- beta-Oxidation (M00087)
- Phosphatidylcholine (PC) biosynthesis, PE => PC (M00091)
- Phosphatidylethanolamine (PE) biosynthesis, PA => PS => PE (M00093)
- Ceramide biosynthesis (M00094)
- Heme biosynthesis, animals and fungi, glycine => heme (M00868)
- Arginine biosynthesis, ornithine => arginine (M00844)
- Glycogen degradation, glycogen => glucose-6P (M00855)
- Glycogen biosynthesis, glucose-1P => glycogen/starch (M00854)
- Lipoic acid biosynthesis, eukaryotes, octanoyl-ACP => dihydrolipoyl-H (M00882)
- UDP-GlcNAc biosynthesis, eukaryotes, Fru-6P => UDP-GlcNAc (M00892)
- Pyrimidine deoxyribonucleotide biosynthesis, UDP => dTTP (M00938)
- Proline degradation, proline => glutamate (M00970)
- Proline metabolism (M00972)
- Pyridoxal phosphate biosynthesis, R5P + glyceraldehyde-3P + glutamine => pyridoxal-P (M00916)
- Ergothioneine biosynthesis, fungi, histidine => ergothioneine (M01061)
- UDP-Galf biosynthesis, UDP-Glc => UDP-Galf (M01004)
- GDP-Man biosynthesis, Man => GDP-Man (M01015)
- GDP-Man biosynthesis, Fru-6P => GDP-Man (M01000)

Related pathways:
- Glycolysis / Gluconeogenesis; Citrate cycle (TCA cycle); Pentose phosphate pathway; Pentose and glucuronate interconversions; Fructose and mannose metabolism; Galactose metabolism; Ascorbate and aldarate metabolism; Fatty acid biosynthesis; Fatty acid elongation; Fatty acid degradation; Steroid biosynthesis; Ubiquinone and other terpenoid-quinone biosynthesis; Oxidative phosphorylation; Arginine biosynthesis; Purine metabolism; Pyrimidine metabolism; Alanine, aspartate and glutamate metabolism; Glycine, serine and threonine metabolism; Monobactam biosynthesis; Cysteine and methionine metabolism; Valine, leucine and isoleucine degradation; Valine, leucine and isoleucine biosynthesis; Lysine biosynthesis; Lysine degradation; Arginine and proline metabolism; Carbapenem biosynthesis; Histidine metabolism; Tyrosine metabolism; Phenylalanine metabolism; Tryptophan metabolism; Phenylalanine, tyrosine and tryptophan biosynthesis; beta-Alanine metabolism; Taurine and hypotaurine metabolism; Phosphonate and phosphinate metabolism; Selenocompound metabolism; Cyanoamino acid metabolism; D-Amino acid metabolism; Glutathione metabolism; Starch and sucrose metabolism; N-Glycan biosynthesis; Other glycan degradation; Various types of N-glycan biosynthesis; Other types of O-glycan biosynthesis; Mannose type O-glycan biosynthesis; Amino sugar and nucleotide sugar metabolism; Glycosaminoglycan degradation; Glycerolipid metabolism; Inositol phosphate metabolism; Glycosylphosphatidylinositol (GPI)-anchor biosynthesis; Glycerophospholipid metabolism; Ether lipid metabolism; Arachidonic acid metabolism; alpha-Linolenic acid metabolism; Sphingolipid metabolism; Glycosphingolipid biosynthesis - ganglio series; Pyruvate metabolism; Glyoxylate and dicarboxylate metabolism; Propanoate metabolism; Butanoate metabolism; C5-Branched dibasic acid metabolism; One carbon pool by folate; Methane metabolism; Carbon fixation by Calvin cycle; Thiamine metabolism; Riboflavin metabolism; Vitamin B6 metabolism; Nicotinate and nicotinamide metabolism; Pantothenate and CoA biosynthesis; Biotin metabolism; Lipoic acid metabolism; Folate biosynthesis; Porphyrin metabolism; Terpenoid backbone biosynthesis; Sesquiterpenoid and triterpenoid biosynthesis; Nitrogen metabolism; Sulfur metabolism; Biosynthesis of various plant secondary metabolites; Biosynthesis of unsaturated fatty acids
